BC02_66 (blhansen/GEM_method_review), a genome-scale metabolic model of an organism or community that the file does not name: subsystems with one or two reactions
The model file names no subsystems; reactions are grouped by the subsystem or pathway that their identifiers have in BiGG, VMH, KEGG or MetaCyc, so a group may be only a fragment of its pathway.

Propanoate metabolism
- acetoacetate + ATP(4-) + coenzyme A(4-) => acetoacetyl-CoA(4-) + AMP(2-) + diphosphate(3-) in the cytoplasm. Acetoacetyl-CoA:acetate CoA-transferase (EC 6.2.1.16), encoded by HGNC:21298.

Steroid biosynthesis
- 4,4-dimethyl-5alpha-cholesta-8,14,24-trien-3beta-ol + H+ + NADPH(4-) => 14-demethyllanosterol + NADP(3-) in the endoplasmic reticulum. C-14 sterol reductase, encoded by HGNC:11863.
- (S)-2,3-epoxysqualene => lanosterol in the endoplasmic reticulum. lanosterol synthase (EC 5.4.99.7), encoded by HGNC:6708.

Tyrosine, Tryptophan, and Phenylalanine Metabolism
- 2 hydrogen peroxide => 2 H2O + dioxygen in the peroxisome. catalase A, peroxisomal (EC 1.11.1.21, 1.11.1.6), encoded by HGNC:1516.

Fatty Acid Metabolism
- acetyl-CoA(4-) + (R)-carnitine <=> O-acetyl-L-carnitine + coenzyme A(4-) in the peroxisome. carnitine O-acetyltransferase, reverse direction, peroxisomal (EC 2.3.1.7), encoded by HGNC:2342.

Fatty acid activation
- ATP(4-) + coenzyme A(4-) + palmitoleate => AMP(2-) + (E)-hexadec-2-enoyl-CoA(4-) + diphosphate(3-) in the cytoplasm. fatty-acid--CoA ligase (hexadecenoate), encoded by HGNC:24174 or HGNC:3569.
- ATP(4-) + coenzyme A(4-) + (4Z,7Z,10Z,13Z,16Z)-docosa-4,7,10,13,16-pentaenoic acid <=> AMP(2-) + docosa-4,7,10,13,16-pentaenoyl coenzyme A + diphosphate(3-) in the cytoplasm. fatty-acid--CoA ligase, encoded by HGNC:3569.

Proline Metabolism
- L-glutamic 5-semialdehyde => 1-pyrroline-5-carboxylate + H2O + H+ in the mitochondrion. L-glutamate 5-semialdehyde dehydratase, reversible, mitochondrial, no gene assigned.

Glutathione metabolism
- 2 glutathionate(1-) + hydrogen peroxide => glutathione disulfide(2-) + 2 H2O in the cytoplasm. glutathione peroxidase, encoded by HGNC:4553 or HGNC:4554 or HGNC:4556 or HGNC:9352 or HGNC:9353.

Nitrogen metabolism
- CO2 + H2O <=> H+ + hydrogencarbonate in the cytoplasm. carboxylic acid dissociation, encoded by HGNC:1368 or HGNC:1371 or HGNC:1372 or HGNC:1373 or HGNC:1374 or HGNC:1375 or HGNC:1380 or HGNC:1381 or HGNC:1383 or HGNC:14914.

Pyruvate metabolism
- (S)-malate(2-) + NADP(3-) => CO2 + NADPH(4-) + pyruvate in the mitochondrion. malic enzyme (NADP), mitochondrial (EC 1.1.1.40), encoded by HGNC:6984 or HGNC:6985.
- ATP(4-) + hydrogencarbonate + pyruvate => ADP(3-) + H+ + oxaloacetate(2-) + phosphate in the mitochondrion. pyruvate carboxylase (EC 6.4.1.1), encoded by HGNC:8636.

Valine, leucine, and isoleucine metabolism
- acetoacetate + succinyl-CoA(5-) => acetoacetyl-CoA(4-) + succinate(2-) in the mitochondrion. 3-oxoacid CoA-transferase (EC 2.8.3.5), encoded by HGNC:18606 or HGNC:8527.

Urea cycle/amino group metabolism
- 2-oxoglutarate(2-) + ornithine <=> L-glutamic 5-semialdehyde + L-glutamate(1-) in the mitochondrion. ornithine transaminase reversible (m) (EC 2.6.1.13), encoded by HGNC:8091.

Arginine and proline metabolism
- 1-pyrroline-5-carboxylate + 2 H+ + NADPH(4-) => NADP(3-) + L-proline in the mitochondrion. pyrroline-5-carboxylate reductase (m) (EC 1.5.1.2), encoded by HGNC:9721.

Inositol phosphate metabolism
- H2O + 1-phosphatidyl-1D-myo-inositol 4,5-bisphosphate => 5 H+ + 1-phosphatidyl-1D-myo-inositol 4-phosphate(3-) + phosphate in the nucleus. phosphatidylinositol-4,5-bisphosphate 5-phosphatase, nuclear, no gene assigned.

Oxidative Phosphorylation
- H2O + diphosphate(3-) => H+ + 2 phosphate in the mitochondrion. inorganic diphosphatase (EC 3.6.1.1), encoded by HGNC:28883.

Vitamin D
- cholesta-5,7-dien-3beta-ol <=> Previtamin D3 in the cytoplasm. Previtamin D3 formation, no gene assigned.
- Previtamin D3 <=> calciol in the cytoplasm. Vitamin D3 formation, no gene assigned.

UREA CYCLE
- L-glutamic 5-semialdehyde + H2O + NAD(1-) <=> L-glutamate(1-) + 2 H+ + NADH(2-) in the mitochondrion. L-Glutamate 5-semialdehyde:NAD+ oxidoreductase Arginine and proline metabolism EC:1.5.1.12 (EC 1.2.1.88), encoded by HGNC:406.

Methionine and cysteine metabolism
- hydrosulfide + H+ + L-serine => L-cysteine + H2O in the cytoplasm. L-Serine hydro-lyase (adding homocysteine) Glycine, serine and threonine metabolism EC:4.2.1.22, encoded by HGNC:1550.
- L-cysteine + 3 H+ + sulfate <=> H2O + S-sulfo-L-cysteine in the cytoplasm. Formation of sulfocysteine, no gene assigned.

Nucleotide interconversion
- H2O + hypoxanthine + NAD(1-) => H+ + NADH(2-) + 9H-xanthine in the cytoplasm. Xanthine:NAD+ oxidoreductase Purine metabolism EC:1.17.1.4, encoded by HGNC:12805.

Phenylalanine metabolism
- H2O + NAD(1-) + phenylacetaldehyde => 2 H+ + NADH(2-) + phenylacetate in the cytoplasm. Phenylacetaldehyde:NAD+ oxidoreductase Phenylalanine metabolism / Styrene degradation EC:1.2.1.5 EC:1.2.1.39, encoded by HGNC:405 or HGNC:409 or HGNC:410 or HGNC:411.

Pyrimidine synthesis
- dATP(4-) + dTDP(3-) <=> dADP(3-) + dTTP(4-) in the nucleus. RE0453, encoded by HGNC:7849 or HGNC:7850.

Tryptophan metabolism
- 3-hydroxykynurenine-O-beta-D-glucoside + glutathionate(1-) <=> glutathionyl-3-hydroxykynurenine glucoside + H2O in the mitochondrion. RE2443, encoded by HGNC:16906 or HGNC:4643 or HGNC:7061.

Arachidonic acid metabolism
- (5Z,9E,14Z)-(8xi,11R,12S)-11,12-epoxy-8-hydroxyicosa-5,9,14-trienoate + glutathionate(1-) <=> hepoxilin A3-C in the mitochondrion. RE3521, encoded by HGNC:16906 or HGNC:4643 or HGNC:7061.
- (5Z,9E,14Z)-(8xi,11R,12S)-11,12-epoxy-8-hydroxyicosa-5,9,14-trienoate + glutathionate(1-) <=> hepoxilin A3-C in the endoplasmic reticulum. RE3521, encoded by HGNC:7061 or HGNC:7063 or HGNC:7064.

R Group Synthesis
- FADH2(2-) [mitochondrion] + 4 H+ [mitochondrion] + (E)-hexadec-2-enoyl-CoA(4-) [cytoplasm] => fatty acyl-CoA [cytoplasm] + FAD [mitochondrion]. R group artificial flux (C16:1), no gene assigned.

Secondary transporters
- L-aspartate(1-) [extracellular space] + sodium(1+) [extracellular space] => L-aspartate(1-) [cytoplasm] + sodium(1+) [cytoplasm]. Major Facilitator(MFS) TCDB:2.A.18.6.3, no gene assigned.